# Microbial metabolism in diverse environments - Acidovorax carolinensis P3 (part 2 of 3)
KEGG pathway acis01120
Organism: Acidovorax carolinensis P3 (Prokaryotes > Bacteria > Betaproteobacteria > Acidovorax)
Genes are placed on KEGG's reference pathway by orthology. The organism may not use every step.

## Further reactions
- Acetoacetyl-CoA <=> Acetyl-CoA. 2 Acetyl-CoA <=> CoA + Acetoacetyl-CoA (R00238, EC 2.3.1.16, 2.3.1.9). Catalysed by acetyl-CoA C-acetyltransferase: CBP35_02630, CBP35_06465, CBP35_07360, CBP35_08280, CBP35_09630, CBP35_18325, CBP35_18805; acetyl-CoA acyltransferase: CBP35_07360, CBP35_15800, CBP35_18225.
- Acetoacetyl-CoA <=> (R)-3-Hydroxybutanoyl-CoA. (R)-3-Hydroxybutanoyl-CoA + NADP+ <=> Acetoacetyl-CoA + NADPH + H+ (R01977, EC 1.1.1.36). Catalysed by acetoacetyl-CoA reductase: CBP35_09615.
- (R)-3-Hydroxybutanoyl-CoA <=> Crotonoyl-CoA. (R)-3-Hydroxybutanoyl-CoA <=> Crotonoyl-CoA + H2O (R03027, EC 4.2.1.55). Catalysed by 3-hydroxybutyryl-CoA dehydratase: CBP35_18555.
- Oxaloacetate + Acetyl-CoA <=> Citrate. Citrate + CoA <=> Acetyl-CoA + H2O + Oxaloacetate (R00351, EC 2.3.3.1, 2.3.3.5). Catalysed by citrate synthase: CBP35_12225, CBP35_20280, CBP35_20440, CBP35_20520; 2-methylcitrate synthase: CBP35_18950.
- Isocitrate <=> Oxalosuccinate. Isocitrate + NADP+ <=> Oxalosuccinate + NADPH + H+ (R01899, EC 1.1.1.42). Catalysed by isocitrate dehydrogenase: CBP35_09800, CBP35_09805.
- Oxalosuccinate <=> 2-Oxoglutarate. Oxalosuccinate <=> 2-Oxoglutarate + CO2 (R00268, EC 1.1.1.42). Catalysed by isocitrate dehydrogenase: CBP35_09800, CBP35_09805.
- 2-Oxoglutarate <=> L-Glutamate. L-Glutamate + NADP+ + H2O <=> 2-Oxoglutarate + Ammonia + NADPH + H+ (R00248, EC 1.4.1.13, 1.4.1.3, 1.4.1.4). Catalysed by glutamate dehydrogenase (NAD(P)+): CBP35_18180; glutamate dehydrogenase (NADP+): CBP35_05145; glutamate synthase (NADPH) large chain: CBP35_03175; glutamate synthase (NADPH) small chain: gltD (CBP35_03180).
- 5-Oxopentanoate <=> Glutarate. 5-Oxopentanoate + NAD+ + H2O <=> Glutarate + NADH + H+ (R02401, EC 1.2.1.20). Catalysed by succinate-semialdehyde dehydrogenase / glutarate-semialdehyde dehydrogenase: gabD (CBP35_08465), CBP35_18045.
- Glutarate <=> Glutaryl-CoA. Glutarate + Succinyl-CoA <=> Glutaryl-CoA + Succinate (R13035, EC 2.8.3.-). Catalysed by glutaryl-CoA transferase: CBP35_18370, CBP35_18580.
- Glutaryl-CoA <=> Crotonoyl-CoA. Glutaryl-CoA + Electron-transferring flavoprotein <=> Crotonoyl-CoA + Reduced electron-transferring flavoprotein + CO2 (R02488, EC 1.3.8.6). Catalysed by glutaryl-CoA dehydrogenase: CBP35_13545.
- Delta1-Piperideine-2-carboxylate <=> L-Pipecolate. L-Pipecolate + NADP+ <=> Delta1-Piperideine-2-carboxylate + NADPH + H+ (R02203, EC 1.5.1.1). Catalysed by 1-piperideine-2-carboxylate/1-pyrroline-2-carboxylate reductase [NAD(P)H]: CBP35_13835.
- Glycine <=> L-Serine. 5,10-Methylenetetrahydrofolate + Glycine + H2O <=> Tetrahydrofolate + L-Serine (R00945, EC 2.1.2.1). Catalysed by glycine hydroxymethyltransferase: glyA (CBP35_05845).
- Hydroxypyruvate <=> D-Glycerate. D-Glycerate + NAD+ <=> Hydroxypyruvate + NADH + H+ (R01388, EC 1.1.1.81). Catalysed by glyoxylate/hydroxypyruvate/2-ketogluconate reductase: CBP35_10285; glyoxylate/hydroxypyruvate reductase: CBP35_02700.
- D-Glycerate <=> 2-Phospho-D-glycerate. D-Glycerate + ATP <=> 2-Phospho-D-glycerate + ADP (R08572, EC 2.7.1.165). Catalysed by glycerate 2-kinase: CBP35_08085, CBP35_13940.
- 2-(1,2-Epoxy-1,2-dihydrophenyl)acetyl-CoA <=> 2-Oxepin-2(3H)-ylideneacetyl-CoA (R09837, EC 5.3.3.18). Catalysed by 2-(1,2-epoxy-1,2-dihydrophenyl)acetyl-CoA isomerase: CBP35_18255, CBP35_18315, CBP35_18800.
- 3-Oxo-5,6-dehydrosuberyl-CoA <=> 5-Carboxy-2-pentenoyl-CoA. 3-Oxo-5,6-dehydrosuberyl-CoA + CoA <=> 5-Carboxy-2-pentenoyl-CoA + Acetyl-CoA (R09839, EC 2.3.1.223). Catalysed by 2-(1,2-epoxy-1,2-dihydrophenyl)acetyl-CoA isomerase: CBP35_18255, CBP35_18315, CBP35_18800.
- 5-Carboxy-2-pentenoyl-CoA <=> (3S)-3-Hydroxyadipyl-CoA. 5-Carboxy-2-pentenoyl-CoA + H2O <=> (3S)-3-Hydroxyadipyl-CoA (R06942, EC 4.2.1.17). Catalysed by enoyl-CoA hydratase: CBP35_14890.
- (3S)-3-Hydroxyadipyl-CoA <=> 3-Oxoadipyl-CoA. (3S)-3-Hydroxyadipyl-CoA + NAD+ <=> 3-Oxoadipyl-CoA + NADH + H+ (R06941, EC 1.1.1.157). Catalysed by 3-hydroxybutyryl-CoA dehydrogenase: CBP35_02715, CBP35_07540, CBP35_16380.
- 3-Oxoadipyl-CoA <=> Succinyl-CoA. Succinyl-CoA + Acetyl-CoA <=> CoA + 3-Oxoadipyl-CoA (R00829, EC 2.3.1.16, 2.3.1.174). Catalysed by acetyl-CoA acyltransferase: CBP35_07360, CBP35_15800, CBP35_18225; 3-oxoadipyl-CoA thiolase: CBP35_14630.
- cis-2,3-Dihydro-2,3-dihydroxybiphenyl <=> Biphenyl-2,3-diol. cis-2,3-Dihydro-2,3-dihydroxybiphenyl + NAD+ <=> Biphenyl-2,3-diol + NADH + H+ (R05239, EC 1.3.1.56). Catalysed by cis-2,3-dihydrobiphenyl-2,3-diol dehydrogenase: CBP35_13185.
- cis-2,3-Dihydro-2,3-dihydroxy-4'-chlorobiphenyl <=> 2,3-Dihydroxy-4'-chlorobiphenyl. cis-2,3-Dihydro-2,3-dihydroxy-4'-chlorobiphenyl + NAD+ <=> 2,3-Dihydroxy-4'-chlorobiphenyl + NADH + H+ (R05241, EC 1.3.1.56). Catalysed by cis-2,3-dihydrobiphenyl-2,3-diol dehydrogenase: CBP35_13185.
- 5,10-Methylenetetrahydrofolate <=> 5-Methyltetrahydrofolate. 5-Methyltetrahydrofolate + NAD+ <=> 5,10-Methylenetetrahydrofolate + NADH + H+ (R07168, EC 1.5.1.54). Catalysed by methylenetetrahydrofolate reductase (NADH): CBP35_02910.
- Naphthalene <=> cis-1,2-Dihydronaphthalene-1,2-diol. Naphthalene + Oxygen + NADH + H+ <=> cis-1,2-Dihydronaphthalene-1,2-diol + NAD+ (R02968, EC 1.14.12.12). Catalysed by naphthalene 1,2-dioxygenase ferredoxin component: CBP35_20270; naphthalene 1,2-dioxygenase subunit alpha: CBP35_13180.
- trans-o-Hydroxybenzylidenepyruvate <=> Salicylaldehyde. Salicylaldehyde + Pyruvate <=> trans-o-Hydroxybenzylidenepyruvate + H2O (R05136, EC 4.1.2.45). Catalysed by trans-o-hydroxybenzylidenepyruvate hydratase-aldolase: CBP35_13105.
- Maleic acid <=> Fumarate (R01087, EC 5.2.1.1). Catalysed by maleate isomerase: CBP35_20380.
- (2R)-3-Sulfolactate <=> 3-Sulfopyruvate. (2R)-3-Sulfolactate + NAD+ <=> 3-Sulfopyruvate + NADH + H+ (R07136, EC 1.1.1.37). Catalysed by malate dehydrogenase: CBP35_12190.
- L-Aspartate <=> 4-Phospho-L-aspartate. ATP + L-Aspartate <=> ADP + 4-Phospho-L-aspartate (R00480, EC 2.7.2.4). Catalysed by aspartate kinase: CBP35_11865.
- 2-Hydroxy-5-carboxymethylmuconate semialdehyde <=> 5-Carboxymethyl-2-hydroxymuconate. 2-Hydroxy-5-carboxymethylmuconate semialdehyde + NAD+ + H2O <=> 5-Carboxymethyl-2-hydroxymuconate + NADH + H+ (R04418, EC 1.1.1.312). Catalysed by 2-hydroxy-4-carboxymuconate semialdehyde hemiacetal dehydrogenase: CBP35_20370.
- 3-Oxopropanoate <=> Acetyl-CoA. 3-Oxopropanoate + CoA + NAD+ <=> Acetyl-CoA + CO2 + NADH + H+ (R00705, EC 1.2.1.18, 1.2.1.27). Catalysed by malonate-semialdehyde dehydrogenase (acetylating) / methylmalonate-semialdehyde dehydrogenase: CBP35_05890.
- 3-Oxopropanoate <=> Acetyl-CoA. 3-Oxopropanoate + CoA + NADP+ <=> Acetyl-CoA + CO2 + NADPH + H+ (R00706, EC 1.2.1.18). Catalysed by malonate-semialdehyde dehydrogenase (acetylating) / methylmalonate-semialdehyde dehydrogenase: CBP35_05890.
- D-Fructose 6-phosphate <=> D-Fructose 1,6-bisphosphate. ATP + D-Fructose 6-phosphate <=> ADP + D-Fructose 1,6-bisphosphate (R00756, EC 2.7.1.11). Catalysed by 6-phosphofructokinase 2: CBP35_01655.
- Sulfate <=> Adenylyl sulfate. ATP + Sulfate <=> Diphosphate + Adenylyl sulfate (R00529, EC 2.7.7.4). Catalysed by sulfate adenylyltransferase subunit 1: CBP35_07595; sulfate adenylyltransferase subunit 2: CBP35_07600.
- 3'-Phosphoadenylyl sulfate <=> Sulfite. Thioredoxin + 3'-Phosphoadenylyl sulfate <=> Thioredoxin disulfide + Sulfite + Adenosine 3',5'-bisphosphate (R02021, EC 1.8.4.8). Catalysed by phosphoadenosine phosphosulfate reductase: CBP35_07605.
- Toluene <=> Benzyl alcohol. Benzyl alcohol + 2 Oxidized ferredoxin + H2O <=> Toluene + Oxygen + 2 Reduced ferredoxin + 2 H+ (R02550, EC 1.14.15.26, 1.14.13.-). Catalysed by toluene monooxygenase electron transfer component: CBP35_13190.
- Nitrate <=> Nitrite. Nitrate + Hydroquinone <=> Nitrite + Quinone + H2O (R09497, EC 1.7.5.1). Catalysed by nitrate reductase / nitrite oxidoreductase, alpha subunit: CBP35_16735; nitrate reductase / nitrite oxidoreductase, beta subunit: CBP35_16730; nitrate reductase gamma subunit: CBP35_16720.
- Thiosulfate <=> Tetrathionate. 2 Thiosulfate + 2 Ferricytochrome c <=> Tetrathionate + 2 Ferrocytochrome c (R00029, EC 1.8.2.2). Catalysed by thiosulfate dehydrogenase: CBP35_00620.
- Salicylate <=> 2,5-Dihydroxybenzoate. Salicylate + NADH + Oxygen + H+ <=> 2,5-Dihydroxybenzoate + NAD+ + H2O (R07709, EC 1.14.13.172). Catalysed by naphthalene 1,2-dioxygenase ferredoxin component: CBP35_20270.
- Salicylate <=> 2,5-Dihydroxybenzoate. Salicylate + NADPH + Oxygen + H+ <=> 2,5-Dihydroxybenzoate + NADP+ + H2O (R07710, EC 1.14.13.172). Catalysed by naphthalene 1,2-dioxygenase ferredoxin component: CBP35_20270.
- Acetaldehyde <=> Acetate. Acetaldehyde + NAD+ + H2O <=> Acetate + NADH + H+ (R00710, EC 1.2.1.3). Catalysed by aldehyde dehydrogenase (NAD+): CBP35_06295; alcohol / (R,R)-butanediol / aldehyde dehydrogenase: CBP35_12525.
- Acetate <=> Acetyl-CoA. ATP + Acetate + CoA <=> ADP + Acetyl-CoA + Orthophosphate (R00229, EC 6.2.1.13). Catalysed by acetate---CoA ligase (ADP-forming): CBP35_02210, CBP35_17990.
- Acetaldehyde <=> Acetate. Acetaldehyde + NADP+ + H2O <=> Acetate + NADPH + H+ (R00711, EC 1.2.1.-). Catalysed by aldehyde dehydrogenase: CBP35_13130.
- Glycolate <=> Glyoxylate. Glycolate + NADP+ <=> Glyoxylate + NADPH + H+ (R00465, EC 1.1.1.79). Catalysed by glyoxylate/hydroxypyruvate/2-ketogluconate reductase: CBP35_10285; glyoxylate/hydroxypyruvate reductase: CBP35_02700.
- Glycolate <=> Glyoxylate. Glycolate + Oxygen <=> Glyoxylate + Hydrogen peroxide (R00475, EC 1.1.3.15). Catalysed by glycolate dehydrogenase FAD-binding subunit: CBP35_17985; glycolate dehydrogenase iron-sulfur subunit: CBP35_17975.
- Glycolate <=> Glyoxylate. Glycolate + Acceptor <=> Glyoxylate + Reduced acceptor (R00476, EC 1.1.99.14). Catalysed by glycolate dehydrogenase FAD-binding subunit: CBP35_17985; glycolate dehydrogenase iron-sulfur subunit: CBP35_17975.
- Succinate <=> Succinyl-CoA. Succinyl-CoA + Acetate <=> Acetyl-CoA + Succinate (R10343, EC 2.8.3.18). Catalysed by succinyl-CoA:acetate CoA-transferase: CBP35_18605.
- Fumarate + Acetoacetate <=> 4-Fumarylacetoacetate. Acetoacetate + Fumarate <=> 4-Fumarylacetoacetate + H2O (R01364, EC 3.7.1.2). Catalysed by fumarylacetoacetase: CBP35_06480, CBP35_14340, CBP35_20315; fumarylacetoacetate (FAA) hydrolase: CBP35_16660.
- (S)-Malate <=> Glyoxylate. (S)-Malate + CoA <=> Acetyl-CoA + H2O + Glyoxylate (R00472, EC 2.3.3.9). Catalysed by malate synthase: CBP35_01160.
- Pyruvate <=> Phosphoenolpyruvate. ATP + Pyruvate <=> ADP + Phosphoenolpyruvate (R00200, EC 2.7.1.40). Catalysed by pyruvate kinase: CBP35_00865.
- Pyruvate <=> Acetyl-CoA. Pyruvate + CoA + NAD+ <=> Acetyl-CoA + CO2 + NADH + H+ (R00209, EC 1.2.1.104). Catalysed by dihydrolipoyl dehydrogenase: CBP35_10110; pyruvate dehydrogenase E2 component (dihydrolipoyllysine-residue acetyltransferase): CBP35_09115.
- Pyruvate + Succinate semialdehyde <=> 2,4-Dihydroxyhept-2-enedioate. Succinate semialdehyde + Pyruvate <=> 2,4-Dihydroxyhept-2-enedioate (R01647, EC 4.1.2.52). Catalysed by 4-hydroxy-2-oxoheptanedioate aldolase: CBP35_20525.
- Succinate semialdehyde <=> Succinate. Succinate semialdehyde + NAD+ + H2O <=> Succinate + NADH + H+ (R00713, EC 1.2.1.16). Catalysed by succinate-semialdehyde dehydrogenase / glutarate-semialdehyde dehydrogenase: gabD, CBP35_18045.
- Succinate semialdehyde <=> Succinate. Succinate semialdehyde + NADP+ + H2O <=> Succinate + NADPH + H+ (R00714, EC 1.2.1.16, 1.2.1.79). Catalysed by succinate-semialdehyde dehydrogenase / glutarate-semialdehyde dehydrogenase: gabD, CBP35_18045.
- (S)-3-Hydroxybutanoyl-CoA <=> Acetoacetyl-CoA. (S)-3-Hydroxybutanoyl-CoA + NADP+ <=> Acetoacetyl-CoA + NADPH + H+ (R01976, EC 1.1.1.157). Catalysed by 3-hydroxybutyryl-CoA dehydrogenase: CBP35_02715, CBP35_07540, CBP35_16380.
- 4-Methylcatechol <=> 3-Methyl-cis,cis-hexadienedioate. 4-Methylcatechol + Oxygen <=> 3-Methyl-cis,cis-hexadienedioate (R05299, EC 1.13.11.1). Catalysed by catechol 1,2-dioxygenase: CBP35_10580.
- 3-Methyl-cis,cis-hexadienedioate <=> 3-Methylmuconolactone (R09229, EC 5.5.1.1). Catalysed by muconate cycloisomerase: CBP35_02240, CBP35_10565.
- Oxaloacetate <=> Phosphoenolpyruvate. GTP + Oxaloacetate <=> GDP + Phosphoenolpyruvate + CO2 (R00431, EC 4.1.1.32). Catalysed by phosphoenolpyruvate carboxykinase (GTP): CBP35_18440.
- Oxaloacetate <=> Phosphoenolpyruvate. ITP + Oxaloacetate <=> IDP + Phosphoenolpyruvate + CO2 (R00726, EC 4.1.1.32). Catalysed by phosphoenolpyruvate carboxykinase (GTP): CBP35_18440.
- Adipyl-CoA <=> 5-Carboxy-2-pentenoyl-CoA. Adipyl-CoA + FAD <=> 5-Carboxy-2-pentenoyl-CoA + FADH2 (R06943, EC 1.3.99.-). Catalysed by acyl-CoA dehydrogenase: CBP35_18355.
- L-Glutamate <=> L-Glutamine. 2 L-Glutamate + NADP+ <=> L-Glutamine + 2-Oxoglutarate + NADPH + H+ (R00114, EC 1.4.1.13). Catalysed by glutamate synthase (NADPH) large chain: CBP35_03175; glutamate synthase (NADPH) small chain: gltD.
- L-Glutamate <=> 2-Oxoglutarate. L-Glutamate + NAD+ + H2O <=> 2-Oxoglutarate + Ammonia + NADH + H+ (R00243, EC 1.4.1.3). Catalysed by glutamate dehydrogenase (NAD(P)+): CBP35_18180.
- 2-Oxoglutarate <=> Succinyl-CoA. 2-Oxoglutarate + CoA + NAD+ <=> Succinyl-CoA + CO2 + NADH + H+ (R08549, EC 1.2.1.105). Catalysed by 2-oxoglutarate dehydrogenase E1 component: CBP35_10120; dihydrolipoyl dehydrogenase: CBP35_10110.
- L-Glutamate <=> L-Glutamyl-tRNA(Glu). tRNA(Glu) + L-Glutamate + ATP <=> L-Glutamyl-tRNA(Glu) + Diphosphate + AMP (R05578, EC 6.1.1.17). Catalysed by glutamyl-tRNA synthetase: CBP35_06680.
- L-Glutamyl-tRNA(Glu) <=> (S)-4-Amino-5-oxopentanoate. L-Glutamyl-tRNA(Glu) + NADPH + H+ <=> (S)-4-Amino-5-oxopentanoate + tRNA(Glu) + NADP+ (R04109, EC 1.2.1.70). Catalysed by glutamyl-tRNA reductase: CBP35_03570.
- (S)-4-Amino-5-oxopentanoate <=> 5-Aminolevulinate. 5-Aminolevulinate <=> (S)-4-Amino-5-oxopentanoate (R02272, EC 5.4.3.8). Catalysed by glutamate-1-semialdehyde 2,1-aminomutase: CBP35_14805.
- 5-Aminolevulinate <=> Porphobilinogen. 2 5-Aminolevulinate <=> Porphobilinogen + 2 H2O (R00036, EC 4.2.1.24). Catalysed by porphobilinogen synthase: CBP35_17560.
- Porphobilinogen <=> Hydroxymethylbilane. 4 Porphobilinogen + H2O <=> Hydroxymethylbilane + 4 Ammonia (R00084, EC 2.5.1.61). Catalysed by hydroxymethylbilane synthase: CBP35_12835.
- Hydroxymethylbilane <=> Uroporphyrinogen III. Hydroxymethylbilane <=> Uroporphyrinogen III + H2O (R03165, EC 4.2.1.75). Catalysed by uroporphyrinogen-III synthase: CBP35_12840.
- Uroporphyrinogen III <=> Precorrin 2. 2 S-Adenosyl-L-methionine + Uroporphyrinogen III <=> 2 S-Adenosyl-L-homocysteine + Precorrin 2 (R03194, EC 2.1.1.107). Catalysed by uroporphyrin-III C-methyltransferase: CBP35_12465, CBP35_16170, CBP35_19055; uroporphyrin-III C-methyltransferase: CBP35_12845.
- Isocitrate <=> Glyoxylate. Isocitrate <=> Succinate + Glyoxylate (R00479, EC 4.1.3.1). Catalysed by isocitrate/methylisocitrate lyase: CBP35_07885.
- 3-Phospho-D-glycerate <=> 3-Phosphonooxypyruvate. 3-Phospho-D-glycerate + NAD+ <=> 3-Phosphonooxypyruvate + NADH + H+ (R01513, EC 1.1.1.95). Catalysed by D-3-phosphoglycerate dehydrogenase / 2-oxoglutarate reductase: CBP35_03620, CBP35_09870.
- D-Ribose 5-phosphate <=> 5-Phospho-alpha-D-ribose 1-diphosphate. ATP + D-Ribose 5-phosphate <=> AMP + 5-Phospho-alpha-D-ribose 1-diphosphate (R01049, EC 2.7.6.1). Catalysed by ribose-phosphate pyrophosphokinase: CBP35_03780, CBP35_09185, CBP35_11205.
- Delta1-Piperideine-2-carboxylate <=> L-Pipecolate. L-Pipecolate + NAD+ <=> Delta1-Piperideine-2-carboxylate + NADH + H+ (R02201, EC 1.5.1.1). Catalysed by 1-piperideine-2-carboxylate/1-pyrroline-2-carboxylate reductase [NAD(P)H]: CBP35_13835.
- L-Serine <=> O-Acetyl-L-serine. L-Serine + Acetyl-CoA <=> O-Acetyl-L-serine + CoA (R00586, EC 2.3.1.30). Catalysed by serine O-acetyltransferase: CBP35_12530.
- Hydrogen sulfide + O-Acetyl-L-serine <=> Acetate + L-Cysteine. O-Acetyl-L-serine + Hydrogen sulfide <=> L-Cysteine + Acetate (R00897, EC 2.5.1.47). Catalysed by cysteine synthase: CBP35_15615.
- L-Serine <=> 5,10-Methylenetetrahydromethanopterin. L-Serine + 5,6,7,8-Tetrahydromethanopterin <=> 5,10-Methylenetetrahydromethanopterin + Glycine + H2O (R09099, EC 2.1.2.1). Catalysed by glycine hydroxymethyltransferase: glyA.
- 2-Phospho-D-glycerate <=> 3-Phospho-D-glycerate (R01518, EC 5.4.2.11). Catalysed by 2,3-bisphosphoglycerate-dependent phosphoglycerate mutase: gpmA (CBP35_14410); 2,3-bisphosphoglycerate-dependent phosphoglycerate mutase: CBP35_03725, CBP35_16155.
- 4-Maleylacetoacetate <=> 4-Fumarylacetoacetate (R03181, EC 5.2.1.2). Catalysed by maleylacetoacetate isomerase: CBP35_09650.
- 2,5-Dihydroxybenzoate <=> Maleylpyruvate. 2,5-Dihydroxybenzoate + Oxygen <=> Maleylpyruvate (R02656, EC 1.13.11.4). Catalysed by gentisate 1,2-dioxygenase: CBP35_13150.
- 3-Fumarylpyruvate <=> Fumarate + Pyruvate. 3-Fumarylpyruvate + H2O <=> Fumarate + Pyruvate (R01085, EC 3.7.1.20). Catalysed by fumarylpyruvate hydrolase: CBP35_09660.
- 4-Hydroxybenzoate <=> Phenol. 4-Hydroxybenzoate <=> Phenol + CO2 (R01238, EC 4.1.1.61). Catalysed by flavin prenyltransferase: CBP35_00170.
- 3,4-Dihydroxybenzoate <=> 4-Carboxy-2-hydroxymuconate semialdehyde. 3,4-Dihydroxybenzoate + Oxygen <=> 4-Carboxy-2-hydroxymuconate semialdehyde (R01632, EC 1.13.11.8). Catalysed by protocatechuate 4,5-dioxygenase, alpha chain: CBP35_13245, CBP35_20360; protocatechuate 4,5-dioxygenase, beta chain: CBP35_20365.
- Formate <=> CO2. Formate + NAD+ <=> H+ + CO2 + NADH (R00519, EC 1.17.1.9). Catalysed by formate dehydrogenase iron-sulfur subunit: CBP35_14190; formate dehydrogenase beta subunit: CBP35_14230.
- 2,3-Dihydroxytoluene <=> 2-Hydroxy-6-keto-2,4-heptadienoate. 2,3-Dihydroxytoluene + Oxygen <=> 2-Hydroxy-6-keto-2,4-heptadienoate (R04089, EC 1.13.11.2). Catalysed by catechol 2,3-dioxygenase: CBP35_17780.
- S-(Hydroxymethyl)glutathione <=> S-Formylglutathione. S-(Hydroxymethyl)glutathione + NAD+ <=> S-Formylglutathione + NADH + H+ (R06983, EC 1.1.1.284). Catalysed by S-(hydroxymethyl)glutathione dehydrogenase / alcohol dehydrogenase: CBP35_12230.
- S-Formylglutathione <=> Formate. S-Formylglutathione + H2O <=> Formate + Glutathione (R00527, EC 3.1.2.12). Catalysed by S-formylglutathione hydrolase: CBP35_12235.
- Toluene <=> o-Cresol. Toluene + Oxygen + NADH + H+ <=> o-Cresol + NAD+ + H2O (R03560, EC 1.14.13.243). Catalysed by phenol/toluene 2-monooxygenase (NADH) P3/A3: CBP35_17800; phenol/toluene 2-monooxygenase (NADH) P1/A1: CBP35_17810; phenol/toluene 2-monooxygenase (NADH) P2/A2: CBP35_17805; phenol/toluene 2-monooxygenase (NADH) P4/A4: CBP35_17795; phenol/toluene 2-monooxygenase (NADH) P5/A5: CBP35_17790; phenol/toluene 2-monooxygenase (NADH) P0/A0: CBP35_17815.
- o-Cresol <=> 2,3-Dihydroxytoluene. o-Cresol + Oxygen + NADH + H+ <=> 2,3-Dihydroxytoluene + NAD+ + H2O (R03608, EC 1.14.13.243). Catalysed by phenol/toluene 2-monooxygenase (NADH) P3/A3: CBP35_17800; phenol/toluene 2-monooxygenase (NADH) P1/A1: CBP35_17810; phenol/toluene 2-monooxygenase (NADH) P2/A2: CBP35_17805; phenol/toluene 2-monooxygenase (NADH) P4/A4: CBP35_17795; phenol/toluene 2-monooxygenase (NADH) P5/A5: CBP35_17790; phenol/toluene 2-monooxygenase (NADH) P0/A0: CBP35_17815.
- Toluene <=> 3-Cresol. Toluene + Oxygen + NADPH + H+ <=> 3-Cresol + NADP+ + H2O (R03562, EC 1.14.13.-). Catalysed by toluene monooxygenase electron transfer component: CBP35_13190.
- Toluene <=> 4-Cresol. Toluene + NADH + H+ + Oxygen <=> 4-Cresol + NAD+ + H2O (R05666, EC 1.14.13.236). Catalysed by toluene monooxygenase electron transfer component: CBP35_13190.
- Coenzyme F420 <=> Reduced coenzyme F420. Coenzyme F420 + Hydrogen <=> Reduced coenzyme F420 (R03025, EC 1.12.98.1). Catalysed by coenzyme F420 hydrogenase subunit beta: CBP35_01460.
- D-Gluconic acid <=> 2-Keto-D-gluconic acid. D-Gluconic acid + NADP+ <=> 2-Keto-D-gluconic acid + NADPH + H+ (R01739, EC 1.1.1.215). Catalysed by glyoxylate/hydroxypyruvate/2-ketogluconate reductase: CBP35_10285.
- L-Aspartate 4-semialdehyde <=> (2S,4S)-4-Hydroxy-2,3,4,5-tetrahydrodipicolinate. L-Aspartate 4-semialdehyde + Pyruvate <=> (2S,4S)-4-Hydroxy-2,3,4,5-tetrahydrodipicolinate + H2O (R10147, EC 4.3.3.7). Catalysed by 4-hydroxy-tetrahydrodipicolinate synthase: CBP35_05380.
- 2-Hydroxy-5-carboxymethylmuconate semialdehyde <=> 5-Carboxymethyl-2-hydroxymuconate. 2-Hydroxy-5-carboxymethylmuconate semialdehyde + NADP+ + H2O <=> 5-Carboxymethyl-2-hydroxymuconate + NADPH + H+ (R04419, EC 1.1.1.312). Catalysed by 2-hydroxy-4-carboxymuconate semialdehyde hemiacetal dehydrogenase: CBP35_20370.
- Pimeloyl-CoA <=> 6-Carboxyhex-2-enoyl-CoA. Pimeloyl-CoA + NAD+ <=> 6-Carboxyhex-2-enoyl-CoA + NADH + H+ (R05311, EC 1.3.1.62). Catalysed by pimeloyl-CoA dehydrogenase large subunit: CBP35_15305; pimeloyl-CoA dehydrogenase small subunit: CBP35_15300.
- 3-Hydroxypimeloyl-CoA <=> 3-Oxopimeloyl-CoA. 3-Hydroxypimeloyl-CoA + NAD+ <=> 3-Oxopimeloyl-CoA + NADH + H+ (R05305, EC 1.1.1.35). Catalysed by 3-hydroxyacyl-CoA dehydrogenase: CBP35_07355, CBP35_15810.
- 3-Oxopimeloyl-CoA <=> Glutaryl-CoA. 3-Oxopimeloyl-CoA + CoA <=> Glutaryl-CoA + Acetyl-CoA (R05586, EC 2.3.1.16). Catalysed by acetyl-CoA acyltransferase: CBP35_07360, CBP35_15800, CBP35_18225.
- 5-Hydroxyisourate <=> 5-Hydroxy-2-oxo-4-ureido-2,5-dihydro-1H-imidazole-5-carboxylate. 5-Hydroxyisourate + H2O <=> 5-Hydroxy-2-oxo-4-ureido-2,5-dihydro-1H-imidazole-5-carboxylate (R06601, EC 3.5.2.17). Catalysed by 5-hydroxyisourate hydrolase: CBP35_13980.
- (S)-Allantoin <=> Allantoate. (S)-Allantoin + H2O <=> Allantoate (R02425, EC 3.5.2.5). Catalysed by allantoinase: CBP35_13985.
- Urea <=> HCO3- + Ammonia. Urea + 2 H2O <=> HCO3- + 2 Ammonia (R13420, EC 3.5.1.5). Catalysed by urease subunit alpha: CBP35_14125; urease subunit beta: CBP35_14120; urease subunit gamma: CBP35_14110.
- Ammonia <=> L-Glutamine. ATP + L-Glutamate + Ammonia <=> ADP + Orthophosphate + L-Glutamine (R00253, EC 6.3.1.2). Catalysed by glutamine synthetase: CBP35_05745.
- Urate <=> 5-Hydroxyisourate. Urate + NADH + H+ + Oxygen <=> 5-Hydroxyisourate + NAD+ + H2O (R09514, EC 1.14.13.113). Catalysed by FAD-dependent urate hydroxylase: CBP35_01930.
- Sulfite <=> Sulfate. Sulfite + H2O + 2 Ferricytochrome c <=> Sulfate + 2 Ferrocytochrome c + 2 H+ (R00528, EC 1.8.2.1). Catalysed by sulfite dehydrogenase (cytochrome) subunit A: CBP35_20780.
- Hydrogen sulfide <=> Polysulfide. n Hydrogen sulfide + n Quinone <=> Polysulfide + n Hydroquinone (R10152, EC 1.8.5.4). Catalysed by sulfide:quinone oxidoreductase: CBP35_09465.
- 3-Oxoadipate <=> 3-Oxoadipyl-CoA. Succinyl-CoA + 3-Oxoadipate <=> Succinate + 3-Oxoadipyl-CoA (R02990, EC 2.8.3.6). Catalysed by 3-oxoadipate CoA-transferase, beta subunit: CBP35_14635.
- Parapyruvate <=> Pyruvate. Parapyruvate <=> 2 Pyruvate (R00008, EC 4.1.3.17). Catalysed by 4-hydroxy-4-methyl-2-oxoglutarate aldolase: CBP35_13260, CBP35_20345.
- D-Glucose 1-phosphate <=> UDP-glucose. UTP + D-Glucose 1-phosphate <=> Diphosphate + UDP-glucose (R00289, EC 2.7.7.9). Catalysed by UTP--glucose-1-phosphate uridylyltransferase: CBP35_12880.
- UDP-glucose <=> UDP-glucuronate. UDP-glucose + H2O + 2 NAD+ <=> UDP-glucuronate + 2 NADH + 2 H+ (R00286, EC 1.1.1.22). Catalysed by UDPglucose 6-dehydrogenase: CBP35_01495.
- 4-Carboxy-4-hydroxy-2-oxoadipate <=> Pyruvate + Oxaloacetate. 4-Carboxy-4-hydroxy-2-oxoadipate <=> Oxaloacetate + Pyruvate (R00350, EC 4.1.3.17). Catalysed by 4-hydroxy-4-methyl-2-oxoglutarate aldolase: CBP35_13260, CBP35_20345.
- O-Phospho-L-serine <=> L-Serine. O-Phospho-L-serine + H2O <=> L-Serine + Orthophosphate (R00582, EC 3.1.3.3). Catalysed by phosphoserine phosphatase: CBP35_10470.
- (R)-Lactate <=> Pyruvate. (R)-Lactate + NAD+ <=> Pyruvate + NADH + H+ (R00704, EC 1.1.1.28). Catalysed by D-lactate dehydrogenase: CBP35_11190.
